Histidine metabolism in an organism or community that the file does not name
Subsystem of Lla_GSM (Fxe/biomodels), a genome-scale metabolic model of an organism or community that the file does not name. It holds 9 reactions.

- ATP + 5-phospho-alpha-D-ribose 1-diphosphate <=> 1-(5-phospho-D-ribosyl)-ATP + diphosphate in the cytoplasm. hisG, no gene assigned.
- 1-(5-phospho-D-ribosyl)-ATP + H2O => 1-(5-phospho-D-ribosyl)-AMP + diphosphate in the cytoplasm. hisI, no gene assigned.
- 1-(5-phospho-D-ribosyl)-AMP + H2O => N-(5'-phospho-D-ribosylformimino)-5-amino-1-(5''-phosphoribosyl)-4-imidazolecarboxamide in the cytoplasm. hisI, no gene assigned.
- N-(5'-phospho-D-ribosylformimino)-5-amino-1-(5''-phosphoribosyl)-4-imidazolecarboxamide => N-(5'-phospho-D-1'-ribulosylformimino)-5-amino-1-(5''-phosphoribosyl)-4-imidazolecarboxamide in the cytoplasm. hisA, no gene assigned.
- N-(5'-phospho-D-1'-ribulosylformimino)-5-amino-1-(5''-phosphoribosyl)-4-imidazolecarboxamide + L-glutamine <=> AICAR + D-erythro-1-(imidazol-4-yl)glycerol 3-phosphate + L-glutamate in the cytoplasm. hisH, no gene assigned.
- D-erythro-1-(imidazol-4-yl)glycerol 3-phosphate => H2O + 3-(imidazol-4-yl)-2-oxopropyl phosphate in the cytoplasm. hisB, no gene assigned.
- L-glutamate + 3-(imidazol-4-yl)-2-oxopropyl phosphate <=> 2-oxoglutarate + L-histidinol-phosphate in the cytoplasm. hisC, no gene assigned.
- H2O + L-histidinol-phosphate => L-histidinol + phosphate in the cytoplasm. hisK, no gene assigned.
- H2O + L-histidinol + 2 NAD(+) => 3 H(+) + L-histidine + 2 NADH in the cytoplasm. hisD, no gene assigned.